One subsystem of EMBL GEMs Lactobacillus versmoldensis DSM 14857 KCTC 3814, a genome-scale metabolic model of Lactobacillus versmoldensis DSM 14857 KCTC 3814: 18 reactions and 15 genes.
The model file names no subsystems; reactions are grouped by the subsystem or pathway that their identifiers have in BiGG, VMH, KEGG or MetaCyc, so a group may be only a fragment of its pathway.

1. 4-aminobutyrate transaminase, EC 2.6.1.19
   4-Aminobutanoate + 2-Oxoglutarate → L-Glutamate + Succinic semialdehyde  (cytosol)
   Genes: WP_010625138.1

2. N-acetylglutamate synthase, EC 2.3.1.1
   Acetyl-CoA + L-Glutamate → N-Acetyl-L-glutamate + CoA + H+  (cytosol)
   Genes: WP_010625361.1

3. Acetylglutamate kinase, EC 2.7.2.8
   N-Acetyl-L-glutamate + ATP → N-Acetyl-L-glutamyl 5-phosphate + ADP  (cytosol)
   Genes: WP_010625362.1

4. N-acetyl-g-glutamyl-phosphate reductase, EC 1.2.1.38
   N-Acetyl-L-glutamate 5-semialdehyde + NADP+ + Phosphate ⇌ N-Acetyl-L-glutamyl 5-phosphate + H+ + NADPH  (cytosol)
   Genes: WP_010625360.1

5. Acetylornithine transaminase, EC 2.6.1.11
   N2-Acetyl-L-ornithine + 2-Oxoglutarate ⇌ N-Acetyl-L-glutamate 5-semialdehyde + L-Glutamate  (cytosol)
   Genes: WP_010625363.1

6. N-acetylornithine deacetylase
   N-Acetyl-L-glutamate 5-semialdehyde + H2O → Acetate + L-Glutamate 5-semialdehyde  (cytosol)

7. L-glutamate 5-semialdehyde dehydratase (spontaneous)
   L-Glutamate 5-semialdehyde → 1-Pyrroline-5-carboxylate + H+ + H2O  (cytosol)
   Genes: none (spontaneous)

8. Pyrroline-5-carboxylate reductase, EC 1.5.1.2
   1-Pyrroline-5-carboxylate + 2 H+ + NADPH → NADP+ + L-Proline  (cytosol)
   Genes: WP_010625484.1

9. Pyrroline-5-carboxylate reductase(nadh), EC 1.5.99.8
   1-Pyrroline-5-carboxylate + 2 H+ + NADH → NAD+ + L-Proline  (cytosol)
   Genes: WP_010625484.1

10. Glutamate 5-kinase, EC 2.7.2.11
   ATP + L-Glutamate → ADP + L-Glutamate 5-phosphate  (cytosol)
   Genes: WP_010625159.1

11. Glutamate-5-semialdehyde dehydrogenase, EC 1.2.1.41
   L-Glutamate 5-phosphate + H+ + NADPH → L-Glutamate 5-semialdehyde + NADP+ + Phosphate  (cytosol)
   Genes: WP_010625160.1

12. Succinate-semialdehyde dehydrogenase (NAD), EC 1.2.1.24
   H2O + NAD+ + Succinic semialdehyde → 2 H+ + NADH + Succinate  (cytosol)
   Genes: WP_010625547.1

13. Succinate-semialdehyde dehydrogenase (NADP), EC 1.2.1.79
   H2O + NADP+ + Succinic semialdehyde → 2 H+ + NADPH + Succinate  (cytosol)
   Genes: WP_010625547.1

14. Carbamoyl-phosphate synthase (glutamine-hydrolysing), EC 6.3.5.5
   2 ATP + L-Glutamine + H2O + Bicarbonate → 2 ADP + Carbamoyl phosphate + L-Glutamate + 2 H+ + Phosphate  (cytosol)
   Genes: WP_010625150.1 and WP_010625151.1

15. Ornithine carbamoyltransferase, EC 2.1.3.3
   Carbamoyl phosphate + Ornithine ⇌ L-Citrulline + H+ + Phosphate  (cytosol)
   Genes: WP_010623751.1

16. Argininosuccinate synthase, EC 6.3.4.5
   L-Aspartate + ATP + L-Citrulline → AMP + N(omega)-(L-Arginino)succinate + H+ + Diphosphate  (cytosol)
   Genes: WP_010623424.1

17. Argininosuccinate lyase, EC 4.3.2.1
   N(omega)-(L-Arginino)succinate ⇌ L-Arginine + Fumarate  (cytosol)
   Genes: WP_010623425.1

18. Ornithine Decarboxylase, EC 4.1.1.17
   H+ + Ornithine → CO2 + Putrescine  (cytosol)
   Genes: WP_010624161.1

Genes: WP_010625138.1, WP_010625362.1, WP_010625361.1, WP_010625363.1, WP_010625360.1, WP_010623425.1, WP_010623424.1, WP_010625150.1, WP_010625151.1, WP_010625160.1, WP_010625159.1, WP_010623751.1, WP_010624161.1, WP_010625484.1, WP_010625547.1

Subsystem: Arginine and proline metabolism